Glycerophospholipid metabolism in Shigella flexneri 2002017 (part 1 of 2)
Subsystem of AGORA2 Shigella flexneri 2002017, a genome-scale metabolic model of Shigella flexneri 2002017, version 2.01. It holds 191 reactions and 31 genes.

- 14-methyl-hexa-decanoyl-ACP + CoA <-> acyl carrier protein + fa12coa,Anteiso-C17:0 CoA Anteisoheptadecanoyl-CoA in the cytosol. 14-methyl-hexa-decanoyl-ACP[acyl-carrier-protein] transferase (EC 2.3.1.180), encoded by g.2556.peg.66.
- 2-methylbutanoyl-CoA(4-) + acyl carrier protein <-> 2-methylbutanoyl-ACP,2-methylbutyryl-ACP + CoA in the cytosol. 2-methylbutanoyl-CoA[acyl-carrier-protein] transferase (EC 2.3.1.180), encoded by g.2556.peg.66.
- 12-methyl-tetra-decanoyl-ACP + CoA <-> acyl carrier protein + fa4coa,Anteiso-C15:0 CoA Anteisopentadecanoyl-CoA in the cytosol. 12-methyl-tetra-decanoyl-ACP[acyl-carrier-protein] transferase (EC 2.3.1.180), encoded by g.2556.peg.66.
- acyl carrier protein + isobutyryl-CoA(4-) <-> 2-methylpropionyl-ACP,isobutyryl-ACP + CoA in the cytosol. 2-methylpropionyl-CoA[acyl-carrier-protein] transferase (EC 2.3.1.180), encoded by g.2556.peg.66.
- 14-methyl-pentadecanoyl-ACP + CoA <-> acyl carrier protein + fa6coa,Iso-C16:0 CoA Isohexadecanoyl-CoA in the cytosol. 14-methyl-pentadecanoyl-ACP[acyl-carrier-protein] transferase (EC 2.3.1.180), encoded by g.2556.peg.66.
- 15-methyl-hexa-decanoyl-ACP + CoA <-> acyl carrier protein + fa11coa, Iso-C17:0 CoA Isoheptadecanoyl-CoA in the cytosol. 15-methyl-hexa-decanoyl-ACP[acyl-carrier-protein] transferase (EC 2.3.1.180), encoded by g.2556.peg.66.
- 13-methyl-tetra-decanoyl-ACP + CoA <-> acyl carrier protein + fa3coa,Iso-C15:0 CoA Isopentadecanoyl-CoA in the cytosol. 13-methyl-tetra-decanoyl-ACP[acyl-carrier-protein] transferase (EC 2.3.1.180), encoded by g.2556.peg.66.
- 12-methyl-tridecanoyl-ACP + CoA <-> acyl carrier protein + fa1coa,Iso-C14:0 CoA Isotetradecanoyl-CoA in the cytosol. 12-methyl-tridecanoyl-ACP[acyl-carrier-protein] transferase (EC 2.3.1.180), encoded by g.2556.peg.66.
- acyl carrier protein + Isovaleryl-CoA <-> 3-methylbutanoyl-ACP,isovaleryl-ACP + CoA in the cytosol. 3-methylbutanoyl-CoA[acyl-carrier-protein] transferase (EC 2.3.1.180), encoded by g.2556.peg.66.
- CoA + Palmitoyl-ACP (n-C16:0ACP) <-> acyl carrier protein + Palmitoyl-CoA (n-C16:0CoA) in the cytosol. hexadecanoyl-ACP[acyl-carrier-protein] transferase (EC 2.3.1.180), encoded by g.2556.peg.66.
- CoA + Octadecanoyl-ACP (n-C18:0ACP) <-> acyl carrier protein + Stearoyl-CoA (n-C18:0CoA) in the cytosol. stearyl-ACP[acyl-carrier-protein] transferase (EC 2.3.1.180), encoded by g.2556.peg.66.
- CoA + Myristoyl-ACP (n-C14:0ACP) <-> acyl carrier protein + Tetradecanoyl-CoA (n-C14:0CoA) in the cytosol. tetradecanoyl-ACP[acyl-carrier-protein] transferase (EC 2.3.1.180), encoded by g.2556.peg.66.
- 1-tetradecanoyl-sn-glycerol 3-phosphate + Tetradecanoyl-CoA (n-C14:0CoA) -> CoA + 1,2-ditetradecanoyl-sn-glycerol 3-phosphate in the cytosol. myristoyl-1-acylglycerol-3-phosphate O-acyltransferase (EC 2.3.1.51), encoded by g.2556.peg.2934.
- CTP + H+ + 1,2-ditetradecanoyl-sn-glycerol 3-phosphate -> CDP-1,2-ditetradecanoylglycerol + Diphosphate in the cytosol. CDP-diacylglycerol synthetase (n-C14:0) (EC 2.7.7.41), encoded by g.2556.peg.1882 or g.2556.peg.469.
- CDP-1,2-ditetradecanoylglycerol + H2O -> CMP + 2 H+ + 1,2-ditetradecanoyl-sn-glycerol 3-phosphate in the cytosol. CDP-Diacylglycerol pyrophostatase (n-C14:0) (EC 3.6.1.26), encoded by g.2556.peg.4116.
- CDP-1,2-ditetradecanoylglycerol + Glycerol 3-phosphate -> CMP + H+ + Phosphatidylglycerophosphate (ditetradecanoyl, n-C14:0) in the cytosol. Phosphatidylglycerol synthase (n-C14:0) (EC 2.7.8.5), encoded by g.2556.peg.1533 or g.2556.peg.1897.
- H2O + Phosphatidylglycerophosphate (ditetradecanoyl, n-C14:0) -> Phosphatidylglycerol (ditetradecanoyl, n-C14:0) + phosphate in the cytosol. phosphatidylglycerol phosphate phosphatase (n-C14:0) (EC 3.1.3.27), encoded by g.2556.peg.3364 or g.2556.peg.750.
- 2 Phosphatidylglycerol (ditetradecanoyl, n-C14:0) <-> cardiolipin (tetratetradecanoyl, n-C14:0) + Glycerol in the cytosol. myristoyl-cardiolipin synthase (EC 2.7.8.-), encoded by g.2556.peg.5449 or g.2556.peg.254.
- 2 Phosphatidylglycerol (dihexadecanoyl, n-C16:0) <-> cardiolipin (tetrahexadecanoyl, n-C16:0) + Glycerol in the cytosol. palmitoyl-cardiolipin synthase (EC 2.7.8.-), encoded by g.2556.peg.254 or g.2556.peg.5449.
- 2 Phosphatidylglycerol (dioctadecanoyl, n-C18:0) <-> cardiolipin (tetraoctadecanoyl, n-C18:0) + Glycerol in the cytosol. stearoyl-cardiolipin synthase (EC 2.7.8.-), encoded by g.2556.peg.254 or g.2556.peg.5449.
- 2 Phosphatidylglycerol (12-methyl-tetradecanoyl, anteiso-C15) <-> cardiolipin (12-methyl-tetradecanoyl, anteiso-C15) + Glycerol in the cytosol. anteisopentadecanoyl-cardiolipin synthase (EC 2.7.8.-), encoded by g.2556.peg.254 or g.2556.peg.5449.
- 2 Phosphatidylglycerol (14-methyl-hexadecanoyl, anteiso-C17) <-> cardiolipin (14-methyl-hexadecanoyl, anteiso-C17) + Glycerol in the cytosol. anteisoheptadecanoyl-cardiolipin synthase (EC 2.7.8.-), encoded by g.2556.peg.5449 or g.2556.peg.254.
- 2 Phosphatidylglycerol (12-methyltridecanoyl, iso-C14) <-> cardiolipin (12-methyl-tridecanoyl, iso-C14) + Glycerol in the cytosol. isotetradecanoyl-cardiolipin synthase (EC 2.7.8.-), encoded by g.2556.peg.254 or g.2556.peg.5449.
- 2 Phosphatidylglycerol (13-methyltetradecanoyl, iso-C15) <-> cardiolipin (13-methyl-tetradecanoyl, iso-C15) + Glycerol in the cytosol. isopentadecanoyl-cardiolipin synthase (EC 2.7.8.-), encoded by g.2556.peg.254 or g.2556.peg.5449.
- 2 Phosphatidylglycerol (14-methylpentadecanoyl, iso-C16) <-> cardiolipin (14-methyl-pentadecanoyl, iso-C16) + Glycerol in the cytosol. isohexadecanoyl-cardiolipin synthase (EC 2.7.8.-), encoded by g.2556.peg.5449 or g.2556.peg.254.
- 2 Phosphatidylglycerol (15-methyl-hexadecanoyl, iso-C17) <-> cardiolipin (15-methyl-hexadecanoyl, iso-C17) + Glycerol in the cytosol. isoheptadecanoyl-cardiolipin synthase (EC 2.7.8.-), encoded by g.2556.peg.254 or g.2556.peg.5449.
- Glycerol + NAD+ -> glycerone + H+ + NADH in the cytosol. Glycerol dehydrogenase (EC 1.1.1.6), encoded by (g.2556.peg.5463 or g.2556.peg.4377 or g.2556.peg.4133) or (g.2556.peg.4133 or g.2556.peg.4377 or g.2556.peg.5463).
- ATP + Glycerol -> ADP + Glycerol 3-phosphate + H+ in the cytosol. Glycerol Kinase (EC 2.7.1.30), encoded by g.2556.peg.4501.
- Dodecanoyl-ACP (n-C12:0ACP) + Glycerol 3-phosphate -> 1-acyl-sn-glycerol 3-phosphate(2-) + acyl carrier protein in the cytosol. glycerol-3-phosphate acyltransferase (C12:0) (EC 2.3.1.15), encoded by g.2556.peg.4268 or ((g.2556.peg.2955 or g.2556.peg.2180) and g.2556.peg.330).
- 1-acyl-sn-glycerol 3-phosphate(2-) + Dodecanoyl-ACP (n-C12:0ACP) -> acyl carrier protein + 1,2-didodecanoyl-sn-glycerol 3-phosphate in the cytosol. 1-tetradecanoyl-sn-glycerol 3-phosphate O-acyltransferase (n-C12:0) (EC 2.3.1.51), encoded by g.2556.peg.2934.
- CTP + H+ + 1,2-didodecanoyl-sn-glycerol 3-phosphate -> CDP-1,2-didodecanoylglycerol + Diphosphate in the cytosol. CDP-diacylglycerol synthetase (n-C12:0) (EC 2.7.7.41), encoded by g.2556.peg.469 or g.2556.peg.1882.
- CDP-1,2-didodecanoylglycerol + H2O -> CMP + 2 H+ + 1,2-didodecanoyl-sn-glycerol 3-phosphate in the cytosol. CDP-Diacylglycerol pyrophostatase (n-C12:0) (EC 3.6.1.26), encoded by g.2556.peg.4116.
- CDP-1,2-didodecanoylglycerol + Glycerol 3-phosphate -> CMP + H+ + Phosphatidylglycerophosphate (didodecanoyl, n-C12:0) in the cytosol. Phosphatidylglycerol synthase (n-C12:0) (EC 2.7.8.5), encoded by g.2556.peg.1533 or g.2556.peg.1897.
- H2O + Phosphatidylglycerophosphate (didodecanoyl, n-C12:0) -> Phosphatidylglycerol (didodecanoyl, n-C12:0) + phosphate in the cytosol. phosphatidylglycerol phosphate phosphatase (n-C14:0) (EC 3.1.3.27), encoded by g.2556.peg.3364 or g.2556.peg.750.
- CDP-1,2-didodecanoylglycerol + L-serine -> CMP + H+ + phosphatidylserine (didodecanoyl, n-C12:0) in the cytosol. Phosphatidylserine syntase (n-C12:0) (EC 2.7.8.8), encoded by g.2556.peg.2736.
- H+ + phosphatidylserine (didodecanoyl, n-C12:0) -> CO2 + phosphatidylethanolamine (didodecanoyl, n-C12:0) in the cytosol. Phosphatidylserine decarboxylase (n-C12:0) (EC 4.1.1.65), encoded by g.2556.peg.4836.
- 1-acyl-sn-glycerol 3-phosphate(2-) + H2O -> laurate + Glycerol 3-phosphate + H+ in the cytosol. Lysophospholipase L1 (2-acylglycerophosphotidate, n-C12:0) (EC 3.1.1.5), encoded by g.2556.peg.3206.
- Glycerol 3-phosphate + Myristoyl-ACP (n-C14:0ACP) -> 1-tetradecanoyl-sn-glycerol 3-phosphate + acyl carrier protein in the cytosol. glycerol-3-phosphate acyltransferase (C14:0) (EC 2.3.1.15), encoded by g.2556.peg.4268 or ((g.2556.peg.2180 or g.2556.peg.2955) and g.2556.peg.330).
- 1-tetradecanoyl-sn-glycerol 3-phosphate + Myristoyl-ACP (n-C14:0ACP) -> acyl carrier protein + 1,2-ditetradecanoyl-sn-glycerol 3-phosphate in the cytosol. 1-tetradecanoyl-sn-glycerol 3-phosphate O-acyltransferase (n-C14:0) (EC 2.3.1.51), encoded by g.2556.peg.2934.
- 1-tetradecanoyl-sn-glycerol 3-phosphate + H2O -> Glycerol 3-phosphate + H+ + tetradecanoate (n-C14:0) in the cytosol. Lysophospholipase L1 (2-acylglycerophosphotidate, n-C14:0) (EC 3.1.1.5), encoded by g.2556.peg.3206.
- Glycerol 3-phosphate + cis-tetradec-7-enoyl-[acyl-carrier protein] (n-C14:1) -> 1-tetradec-7-enoyl-sn-glycerol 3-phosphate + acyl carrier protein in the cytosol. glycerol-3-phosphate acyltransferase (C14:1) (EC 2.3.1.15), encoded by g.2556.peg.4268 or (g.2556.peg.330 and (g.2556.peg.2180 or g.2556.peg.2955)).
- 1-tetradec-7-enoyl-sn-glycerol 3-phosphate + cis-tetradec-7-enoyl-[acyl-carrier protein] (n-C14:1) -> acyl carrier protein + 1,2-ditetradec-7-enoyl-sn-glycerol 3-phosphate in the cytosol. 1-tetradec-7-enoyl-sn-glycerol 3-phosphate O-acyltransferase (n-C14:1) (EC 2.3.1.51), encoded by g.2556.peg.2934.
- CTP + H+ + 1,2-ditetradec-7-enoyl-sn-glycerol 3-phosphate -> CDP-1,2-ditetradec-7-enoylglycerol + Diphosphate in the cytosol. CDP-diacylglycerol synthetase (n-C14:1) (EC 2.7.7.41), encoded by g.2556.peg.469 or g.2556.peg.1882.
- CDP-1,2-ditetradec-7-enoylglycerol + H2O -> CMP + 2 H+ + 1,2-ditetradec-7-enoyl-sn-glycerol 3-phosphate in the cytosol. CDP-Diacylglycerol pyrophostatase (n-C14:1) (EC 3.6.1.26), encoded by g.2556.peg.4116.
- CDP-1,2-ditetradec-7-enoylglycerol + Glycerol 3-phosphate -> CMP + H+ + Phosphatidylglycerophosphate (ditetradec-7-enoyl, n-C14:1) in the cytosol. Phosphatidylglycerol synthase (n-C14:1) (EC 2.7.8.5), encoded by g.2556.peg.1897 or g.2556.peg.1533.
- H2O + Phosphatidylglycerophosphate (ditetradec-7-enoyl, n-C14:1) -> Phosphatidylglycerol (ditetradec-7-enoyl, n-C14:1) + phosphate in the cytosol. phosphatidylglycerol phosphate phosphatase (n-C14:1) (EC 3.1.3.27), encoded by g.2556.peg.3364 or g.2556.peg.750.
- CDP-1,2-ditetradec-7-enoylglycerol + L-serine -> CMP + H+ + phosphatidylserine (ditetradec-7-enoyl, n-C14:1) in the cytosol. Phosphatidylserine syntase (n-C14:1) (EC 2.7.8.8), encoded by g.2556.peg.2736.
- H+ + phosphatidylserine (ditetradec-7-enoyl, n-C14:1) -> CO2 + phosphatidylethanolamine (ditetradec-7-enoyl, n-C14:1) in the cytosol. Phosphatidylserine decarboxylase (n-C14:1) (EC 4.1.1.65), encoded by g.2556.peg.4836.
- 1-tetradec-7-enoyl-sn-glycerol 3-phosphate + H2O -> Glycerol 3-phosphate + H+ + tetradecenoate (n-C14:1) in the cytosol. Lysophospholipase L1 (2-acylglycerophosphotidate, n-C14:1) (EC 3.1.1.5), encoded by g.2556.peg.3206.
- Glycerol 3-phosphate + Palmitoyl-ACP (n-C16:0ACP) -> 1-hexadecanoyl-sn-glycerol 3-phosphate + acyl carrier protein in the cytosol. glycerol-3-phosphate acyltransferase (C16:0) (EC 2.3.1.15), encoded by g.2556.peg.4268 or (g.2556.peg.330 and (g.2556.peg.2180 or g.2556.peg.2955)).
- 1-hexadecanoyl-sn-glycerol 3-phosphate + Palmitoyl-CoA (n-C16:0CoA) -> CoA + 1,2-dihexadecanoyl-sn-glycerol 3-phosphate in the cytosol. palmitoyl-1-acylglycerol-3-phosphate O-acyltransferase (EC 2.3.1.51), encoded by g.2556.peg.2934.
- CTP + H+ + 1,2-dihexadecanoyl-sn-glycerol 3-phosphate -> CDP-1,2-dihexadecanoylglycerol + Diphosphate in the cytosol. CDP-diacylglycerol synthetase (n-C16:0) (EC 2.7.7.41), encoded by g.2556.peg.1882 or g.2556.peg.469.
- CDP-1,2-dihexadecanoylglycerol + H2O -> CMP + 2 H+ + 1,2-dihexadecanoyl-sn-glycerol 3-phosphate in the cytosol. CDP-Diacylglycerol pyrophostatase (n-C16:0) (EC 3.6.1.26), encoded by g.2556.peg.4116.
- CDP-1,2-dihexadecanoylglycerol + Glycerol 3-phosphate -> CMP + H+ + Phosphatidylglycerophosphate (dihexadecanoyl, n-C16:0) in the cytosol. Phosphatidylglycerol synthase (n-C16:0) (EC 2.7.8.5), encoded by g.2556.peg.1533 or g.2556.peg.1897.
- H2O + Phosphatidylglycerophosphate (dihexadecanoyl, n-C16:0) -> Phosphatidylglycerol (dihexadecanoyl, n-C16:0) + phosphate in the cytosol. phosphatidylglycerol phosphate phosphatase (n-C16:0) (EC 3.1.3.27), encoded by g.2556.peg.3364 or g.2556.peg.750.
- CDP-1,2-dihexadecanoylglycerol + L-serine -> CMP + H+ + phosphatidylserine (dihexadecanoyl, n-C16:0) in the cytosol. Phosphatidylserine syntase (n-C16:0) (EC 2.7.8.8), encoded by g.2556.peg.2736.
- H+ + phosphatidylserine (dihexadecanoyl, n-C16:0) -> CO2 + phosphatidylethanolamine (dihexadecanoyl, n-C16:0) in the cytosol. Phosphatidylserine decarboxylase (n-C16:0) (EC 4.1.1.65), encoded by g.2556.peg.4836.
- 1-hexadecanoyl-sn-glycerol 3-phosphate + Palmitoyl-ACP (n-C16:0ACP) -> acyl carrier protein + 1,2-dihexadecanoyl-sn-glycerol 3-phosphate in the cytosol. 1-hexadecanoyl-sn-glycerol 3-phosphate O-acyltransferase (n-C16:0) (EC 2.3.1.51), encoded by g.2556.peg.2934.
- 1-hexadecanoyl-sn-glycerol 3-phosphate + H2O -> Glycerol 3-phosphate + H+ + Hexadecanoate (n-C16:0) in the cytosol. Lysophospholipase L1 (2-acylglycerophosphotidate, n-C16:0) (EC 3.1.1.5), encoded by g.2556.peg.3206.
- Glycerol 3-phosphate + cis-hexadec-9-enoyl-[acyl-carrier protein] (n-C16:1) -> 1-hexadec-9-enoyl-sn-glycerol 3-phosphate + acyl carrier protein in the cytosol. glycerol-3-phosphate acyltransferase (C16:1) (EC 2.3.1.15), encoded by g.2556.peg.4268 or ((g.2556.peg.2955 or g.2556.peg.2180) and g.2556.peg.330).
- 1-hexadec-9-enoyl-sn-glycerol 3-phosphate + cis-hexadec-9-enoyl-[acyl-carrier protein] (n-C16:1) -> acyl carrier protein + 1,2-dihexadec-9-enoyl-sn-glycerol 3-phosphate in the cytosol. 1-hexadec-7-enoyl-sn-glycerol 3-phosphate O-acyltransferase (n-C16:1) (EC 2.3.1.51), encoded by g.2556.peg.2934.
- CTP + H+ + 1,2-dihexadec-9-enoyl-sn-glycerol 3-phosphate -> CDP-1,2-dihexadec-9-enoylglycerol + Diphosphate in the cytosol. CDP-diacylglycerol synthetase (n-C16:1) (EC 2.7.7.41), encoded by g.2556.peg.1882 or g.2556.peg.469.
- CDP-1,2-dihexadec-9-enoylglycerol + H2O -> CMP + 2 H+ + 1,2-dihexadec-9-enoyl-sn-glycerol 3-phosphate in the cytosol. CDP-Diacylglycerol pyrophostatase (n-C16:1) (EC 3.6.1.26), encoded by g.2556.peg.4116.
- CDP-1,2-dihexadec-9-enoylglycerol + Glycerol 3-phosphate -> CMP + H+ + Phosphatidylglycerophosphate (dihexadec-9-enoyl, n-C16:1) in the cytosol. Phosphatidylglycerol synthase (n-C16:1) (EC 2.7.8.5), encoded by g.2556.peg.1897 or g.2556.peg.1533.
- H2O + Phosphatidylglycerophosphate (dihexadec-9-enoyl, n-C16:1) -> Phosphatidylglycerol (dihexadec-9-enoyl, n-C16:1) + phosphate in the cytosol. phosphatidylglycerol phosphate phosphatase (n-C16:1) (EC 3.1.3.27), encoded by g.2556.peg.3364 or g.2556.peg.750.
- CDP-1,2-dihexadec-9-enoylglycerol + L-serine -> CMP + H+ + phosphatidylserine (dihexadec-9-enoyl, n-C16:1) in the cytosol. Phosphatidylserine syntase (n-C16:1) (EC 2.7.8.8), encoded by g.2556.peg.2736.
- H+ + phosphatidylserine (dihexadec-9-enoyl, n-C16:1) -> CO2 + phosphatidylethanolamine (dihexadec-9enoyl, n-C16:1) in the cytosol. Phosphatidylserine decarboxylase (n-C16:1) (EC 4.1.1.65), encoded by g.2556.peg.4836.
- 1-hexadec-9-enoyl-sn-glycerol 3-phosphate + H2O -> Glycerol 3-phosphate + H+ + Hexadecenoate (n-C16:1) in the cytosol. Lysophospholipase L1 (2-acylglycerophosphotidate, n-C16:1) (EC 3.1.1.5), encoded by g.2556.peg.3206.
- Glycerol 3-phosphate + Octadecanoyl-ACP (n-C18:0ACP) -> 1-octadecanoyl-sn-glycerol 3-phosphate + acyl carrier protein in the cytosol. glycerol-3-phosphate acyltransferase (C18:0) (EC 2.3.1.15), encoded by g.2556.peg.4268 or (g.2556.peg.330 and (g.2556.peg.2955 or g.2556.peg.2180)).
- 1-octadecanoyl-sn-glycerol 3-phosphate + Stearoyl-CoA (n-C18:0CoA) -> CoA + 1,2-dioctadecanoyl-sn-glycerol 3-phosphate in the cytosol. stearoyl-1-acylglycerol-3-phosphate O-acyltransferase (EC 2.3.1.51), encoded by g.2556.peg.2934.
- CTP + H+ + 1,2-dioctadecanoyl-sn-glycerol 3-phosphate -> CDP-1,2-dioctadecanoylglycerol + Diphosphate in the cytosol. CDP-diacylglycerol synthetase (n-C18:0) (EC 2.7.7.41), encoded by g.2556.peg.1882 or g.2556.peg.469.
- CDP-1,2-dioctadecanoylglycerol + H2O -> CMP + 2 H+ + 1,2-dioctadecanoyl-sn-glycerol 3-phosphate in the cytosol. CDP-Diacylglycerol pyrophostatase (n-C18:0) (EC 3.6.1.26), encoded by g.2556.peg.4116.
- CDP-1,2-dioctadecanoylglycerol + Glycerol 3-phosphate -> CMP + H+ + Phosphatidylglycerophosphate (dioctadecanoyl, n-C18:0) in the cytosol. Phosphatidylglycerol synthase (n-C18:0) (EC 2.7.8.5), encoded by g.2556.peg.1897 or g.2556.peg.1533.
- H2O + Phosphatidylglycerophosphate (dioctadecanoyl, n-C18:0) -> Phosphatidylglycerol (dioctadecanoyl, n-C18:0) + phosphate in the cytosol. phosphatidylglycerol phosphate phosphatase (n-C18:0) (EC 3.1.3.27), encoded by g.2556.peg.3364 or g.2556.peg.750.
- CDP-1,2-dioctadecanoylglycerol + L-serine -> CMP + H+ + phosphatidylserine (dioctadecanoyl, n-C18:0) in the cytosol. Phosphatidylserine syntase (n-C18:0) (EC 2.7.8.8), encoded by g.2556.peg.2736.
- H+ + phosphatidylserine (dioctadecanoyl, n-C18:0) -> CO2 + phosphatidylethanolamine (dioctadecanoyl, n-C18:0) in the cytosol. Phosphatidylserine decarboxylase (n-C18:0) (EC 4.1.1.65), encoded by g.2556.peg.4836.
- 1-octadecanoyl-sn-glycerol 3-phosphate + Octadecanoyl-ACP (n-C18:0ACP) -> acyl carrier protein + 1,2-dioctadecanoyl-sn-glycerol 3-phosphate in the cytosol. 1-octadecanoyl-sn-glycerol 3-phosphate O-acyltransferase (n-C18:0) (EC 2.3.1.51), encoded by g.2556.peg.2934.
- 1-octadecanoyl-sn-glycerol 3-phosphate + H2O -> Glycerol 3-phosphate + H+ + octadecanoate (n-C18:0) in the cytosol. Lysophospholipase L1 (2-acylglycerophosphotidate, n-C18:0) (EC 3.1.1.5), encoded by g.2556.peg.3206.
- Glycerol 3-phosphate + cis-octadec-11-enoyl-[acyl-carrier protein] (n-C18:1) -> 1-octadec-11-enoyl-sn-glycerol 3-phosphate + acyl carrier protein in the cytosol. glycerol-3-phosphate acyltransferase (C18:1) (EC 2.3.1.15), encoded by g.2556.peg.4268 or (g.2556.peg.330 and (g.2556.peg.2180 or g.2556.peg.2955)).
- 1-octadec-11-enoyl-sn-glycerol 3-phosphate + cis-octadec-11-enoyl-[acyl-carrier protein] (n-C18:1) -> acyl carrier protein + 1,2-dioctadec-11-enoyl-sn-glycerol 3-phosphate in the cytosol. 1-octadec-7-enoyl-sn-glycerol 3-phosphate O-acyltransferase (n-C18:1) (EC 2.3.1.51), encoded by g.2556.peg.2934.
- CTP + H+ + 1,2-dioctadec-11-enoyl-sn-glycerol 3-phosphate -> CDP-1,2-dioctadec-11-enoylglycerol + Diphosphate in the cytosol. CDP-diacylglycerol synthetase (n-C18:1) (EC 2.7.7.41), encoded by g.2556.peg.469 or g.2556.peg.1882.
- CDP-1,2-dioctadec-11-enoylglycerol + H2O -> CMP + 2 H+ + 1,2-dioctadec-11-enoyl-sn-glycerol 3-phosphate in the cytosol. CDP-Diacylglycerol pyrophostatase (n-C18:1) (EC 3.6.1.26), encoded by g.2556.peg.4116.
- CDP-1,2-dioctadec-11-enoylglycerol + Glycerol 3-phosphate -> CMP + H+ + Phosphatidylglycerophosphate (dioctadec-11-enoyl, n-C18:1) in the cytosol. Phosphatidylglycerol synthase (n-C18:1) (EC 2.7.8.5), encoded by g.2556.peg.1897 or g.2556.peg.1533.
- H2O + Phosphatidylglycerophosphate (dioctadec-11-enoyl, n-C18:1) -> Phosphatidylglycerol (dioctadec-11-enoyl, n-C18:1) + phosphate in the cytosol. phosphatidylglycerol phosphate phosphatase (n-C18:1) (EC 3.1.3.27), encoded by g.2556.peg.3364 or g.2556.peg.750.
- CDP-1,2-dioctadec-11-enoylglycerol + L-serine -> CMP + H+ + phosphatidylserine (dioctadec-11-enoyl, n-C18:1) in the cytosol. Phosphatidylserine syntase (n-C18:1) (EC 2.7.8.8), encoded by g.2556.peg.2736.
- H+ + phosphatidylserine (dioctadec-11-enoyl, n-C18:1) -> CO2 + phosphatidylethanolamine (dioctadec-11-enoyl, n-C18:1) in the cytosol. Phosphatidylserine decarboxylase (n-C18:1) (EC 4.1.1.65), encoded by g.2556.peg.4836.
- 1-octadec-11-enoyl-sn-glycerol 3-phosphate + H2O -> Glycerol 3-phosphate + H+ + octadecenoate (n-C18:1) in the cytosol. Lysophospholipase L1 (2-acylglycerophosphotidate, n-C18:1) (EC 3.1.1.5), encoded by g.2556.peg.3206.
- fa4coa,Anteiso-C15:0 CoA Anteisopentadecanoyl-CoA + Glycerol 3-phosphate + H+ -> 1-anteisopentadecanoyl-sn-glycerol 3-phosphate (12-methyl-tetradecanoyl, anteiso-C15) + CoA in the cytosol. anteisopentadecanoyl-glycerol-3-phosphate O-acyltransferase (EC 2.3.1.15), encoded by g.2556.peg.4268 or (g.2556.peg.330 and (g.2556.peg.2955 or g.2556.peg.2180)).
- 1-anteisopentadecanoyl-sn-glycerol 3-phosphate (12-methyl-tetradecanoyl, anteiso-C15) + fa4coa,Anteiso-C15:0 CoA Anteisopentadecanoyl-CoA -> CoA + H+ + 1,2-dianteisopentadecanoyl-sn-glycerol 3-phosphate (12-methyl-tetradecanoyl, anteiso-C15) in the cytosol. anteisopentadecanoyl-1-acylglycerol-3-phosphate O-acyltransferase (EC 2.3.1.51), encoded by g.2556.peg.2934.
- CTP + H+ + 1,2-dianteisopentadecanoyl-sn-glycerol 3-phosphate (12-methyl-tetradecanoyl, anteiso-C15) -> CDP-1,2-dianteisopentadecanoylglycerol (12-methyl-tetradecanoyl, anteiso-C15) + Diphosphate in the cytosol. anteisopentadecanoyl-phosphatidate cytidylyltransferase (EC 2.7.7.41), encoded by g.2556.peg.469 or g.2556.peg.1882.
- CDP-1,2-dianteisopentadecanoylglycerol (12-methyl-tetradecanoyl, anteiso-C15) + Glycerol 3-phosphate -> CMP + H+ + Phosphatidylglycerophosphate (12-methyl-tetradecanoyl, anteiso-C15) in the cytosol. anteisopentadecanoyl-CDPdiacylglycerolsn-glycerol-3-phosphate 3-phosphatidyltransferase (EC 2.7.8.5), encoded by g.2556.peg.1533 or g.2556.peg.1897.
- H2O + Phosphatidylglycerophosphate (12-methyl-tetradecanoyl, anteiso-C15) -> Phosphatidylglycerol (12-methyl-tetradecanoyl, anteiso-C15) + phosphate in the cytosol. anteisopentadecanoyl-Phosphatidylglycerophosphate phosphohydrolase (EC 3.1.3.27), encoded by g.2556.peg.3364 or g.2556.peg.750.
- CDP-1,2-dianteisopentadecanoylglycerol (12-methyl-tetradecanoyl, anteiso-C15) + L-serine -> CMP + H+ + Phosphatidylserine (12-methyl-tetradecanoyl, anteiso-C15) in the cytosol. anteisopentadecanoyl-CDPdiacylglycerol-serine O-phosphatidyltransferase (EC 2.7.8.8), encoded by g.2556.peg.2736.
- H+ + Phosphatidylserine (12-methyl-tetradecanoyl, anteiso-C15) -> CO2 + Phosphatidylethanolamine (12-methyl-tetradecanoyl, anteiso-C15) in the cytosol. anteisopentadecanoyl-phosphatidylserine decarboxylase (EC 4.1.1.65), encoded by g.2556.peg.4836.
- fa12coa,Anteiso-C17:0 CoA Anteisoheptadecanoyl-CoA + Glycerol 3-phosphate -> 1-anteisoheptadecanoyl-sn-glycerol 3-phosphate (14-methyl-hexadecanoyl, anteiso-C17) + CoA in the cytosol. anteisoheptadecanoyl-glycerol-3-phosphate O-acyltransferase (EC 2.3.1.15), encoded by g.2556.peg.4268 or (g.2556.peg.330 and (g.2556.peg.2180 or g.2556.peg.2955)).
- 1-anteisoheptadecanoyl-sn-glycerol 3-phosphate (14-methyl-hexadecanoyl, anteiso-C17) + fa12coa,Anteiso-C17:0 CoA Anteisoheptadecanoyl-CoA -> CoA + 1,2-dianteisoheptadecanoyl-sn-glycerol 3-phosphate (14-methyl-hexadecanoyl, anteiso-C17) in the cytosol. anteisoheptadecanoyl-1-acylglycerol-3-phosphate O-acyltransferase (EC 2.3.1.51), encoded by g.2556.peg.2934.
- CTP + H+ + 1,2-dianteisoheptadecanoyl-sn-glycerol 3-phosphate (14-methyl-hexadecanoyl, anteiso-C17) -> CDP-1,2-dianteisoheptadecanoylglycerol (14-methyl-hexadecanoyl, anteiso-C17) + Diphosphate in the cytosol. anteisoheptadecanoyl-phosphatidate cytidylyltransferase (EC 2.7.7.41), encoded by g.2556.peg.469 or g.2556.peg.1882.